2702.472 (emmamglass/bacterialvaginosis_interactions): Thiamine metabolism
Organism: Gardnerella vaginalis
7 reactions and 5 genes.
The model file names no subsystems; reactions are grouped by the subsystem or pathway that their identifiers have in BiGG, VMH, KEGG or MetaCyc, so a group may be only a fragment of its pathway.
Gene identifiers with a prefix, such as gva:HMPREF0424_1159, appear to be sequence matches in KEGG and can belong to other species.

1. Hydroxymethylpyrimidine Kinase (Phosphorylating), EC 2.7.1.49
   Toxopyrimidine + ATP <=> ADP + H+ + 4-Amino-5-phosphomethyl-2-methylpyrimidine  (cytosol)
   Genes: gva:HMPREF0424_1159

2. Hydroxymethylpyrimidine Phosphokinase, EC 2.7.4.7
   4-Amino-5-phosphomethyl-2-methylpyrimidine + ATP <=> 4-Amino-2-methyl-5-diphosphomethylpyrimidine + ADP  (cytosol)
   Genes: gva:HMPREF0424_1159

3. Hydroxyethylthiazole Kinase, EC 2.7.1.50
   4-Methyl-5--2-hydroxyethyl-thiazole + ATP <=> 4-Methyl-5--2-phosphoethyl-thiazole + ADP + H+  (cytosol)
   Genes: gva:HMPREF0424_1158

4. glycine oxidase, EC 1.4.3.19
   Glycine => Iminoglycine + 2 H+  (cytosol)
   Genes: gva:HMPREF0424_1286

5. Thiamine Pyrophosphokinase, EC 2.7.6.2
   Thiamin + ATP <=> TPP + AMP + H+  (cytosol)
   Genes: gva:HMPREF0424_0473

6. Thiamin Diphosphate Phosphohydrolase, EC 3.6.1.15
   H2O + TPP <=> Phosphate + H+ + Thiamine phosphate  (cytosol)
   Genes: psuu:Psuf_007680

7. Rxnqt-4191.D, EC 3.1.3.-, 3.1.3.100, 3.1.3.2
   Thiamine phosphate + H2O => Phosphate + H+ + Thiamin  (cytosol)
   Genes: psuu:Psuf_007680